4359 (SBRG/Pseudomonas_putida_GEMs): Alanine and Aspartate Metabolism
Organism: an organism or community that the file does not name
10 reactions and 14 genes.
The model file names no subsystems; reactions are grouped by the subsystem or pathway that their identifiers have in BiGG, VMH, KEGG or MetaCyc, so a group may be only a fragment of its pathway.

1. alanine racemase, EC 5.1.1.1
   L-Alanine ⇌ D-Alanine  (cytosol)
   Genes: 12633_03254 or 12633_05387

2. D Amino acid dehydrogenase, EC 1.4.99.1
   D-Alanine + Flavin adenine dinucleotide oxidized + H2O → Flavin adenine dinucleotide reduced + Ammonium + Pyruvate  (cytosol)
   Genes: PP_5270

3. L alanine transaminase, EC 2.6.1.2
   2-Oxoglutarate + L-Alanine ⇌ L-Glutamate + Pyruvate  (cytosol)
   Genes: 12633_01431 or 12633_00874

4. aspartate transaminase, EC 2.6.1.1
   2-Oxoglutarate + L-Aspartate ⇌ L-Glutamate + Oxaloacetate  (cytosol)
   Genes: PP_1972

5. Aspartate racemase, EC 5.1.1.13
   D-Aspartate → L-Aspartate  (cytosol)
   Genes: CD630_22540

6. asparagine synthase glutamine hydrolysing, EC 6.3.5.4
   L-Aspartate + ATP + L-Glutamine + H2O → AMP + L-Asparagine + L-Glutamate + H+ + Diphosphate  (cytosol)
   Genes: PP_1750

7. L asparaginase, EC 3.5.1.1
   L-Asparagine + H2O → L-Aspartate + Ammonium  (cytosol)
   Genes: 12633_00539 or 12633_03452 or 12633_04266

8. L aspartate oxidase, EC 1.4.3.16
   L-Aspartate + H2O + O2 → Hydrogen peroxide + Ammonium + Oxaloacetate  (cytosol)
   Genes: PP_1426

9. L aspartase, EC 4.3.1.1
   L-Aspartate → Fumarate + Ammonium  (cytosol)
   Genes: 12633_05452

10. L asparaginase, EC 3.5.1.1
   L-Asparagine + H2O → L-Aspartate + Ammonium  (compartment p)
   Genes: ansB [PP_2453]

Genes: 12633_03254, 12633_05387, 12633_01431, 12633_00874, 12633_00539, 12633_03452, 12633_04266, PP_1750, PP_1426, 12633_05452, PP_1972, PP_5270, CD630_22540, ansB